Cardiolipin Biosynthesis CL(i-14:0/15:0/18:2(9Z,11Z)/23:0) (PW234779)

Organism: Homo sapiens
Category: Metabolic

Description
Cardiolipin (CL) is an important component of the inner mitochondrial membrane where it constitutes about 20% of the total lipid composition. It is essential for the optimal function of numerous enzymes that are involved in mitochondrial energy metabolism (Wikipedia). Cardiolipin biosynthesis occurs mainly in the mitochondria, but there also exists an alternative synthesis route for CDP-diacylglycerol that takes place in the endoplasmic reticulum. This second route may supplement this pathway. All membrane-localized enzymes are coloured dark green in the image. First, dihydroxyacetone phosphate (or glycerone phosphate) from glycolysis is used by the cytosolic enzyme glycerol-3-phosphate dehydrogenase [NAD(+)] to synthesize sn-glycerol 3-phosphate. Second, the mitochondrial outer membrane enzyme glycerol-3-phosphate acyltransferase esterifies an acyl-group to the sn-1 position of sn-glycerol 3-phosphate to form 1-acyl-sn-glycerol 3-phosphate (lysophosphatidic acid or LPA). Third, the enzyme 1-acyl-sn-glycerol-3-phosphate acyltransferase converts LPA into phosphatidic acid (PA or 1,2-diacyl-sn-glycerol 3-phosphate) by esterifying an acyl-group to the sn-2 position of the glycerol backbone. PA is then transferred to the inner mitochondrial membrane to continue cardiolipin synthesis. Fourth, magnesium-dependent phosphatidate cytidylyltransferase catalyzes the conversion of PA into CDP-diacylglycerol. Fifth, CDP-diacylglycerol--glycerol-3-phosphate 3-phosphatidyltransferase synthesizes phosphatidylglycerophosphate (PGP). Sixth, phosphatidylglycerophosphatase and protein-tyrosine phosphatase dephosphorylates PGP to form phosphatidylglycerol (PG). Last, cardiolipin synthase catalyzes the synthesis of cardiolipin by transferring a phosphatidyl group from a second CDP-diacylglycerol to PG. It requires a divalent metal cation cofactor.

Reactions among these elements
1. Dihydroxyacetone phosphate + NADH => Glycerol 3-phosphate + NAD; catalysed by Glycerol-3-phosphate dehydrogenase [NAD(+)], cytoplasmic (GPD1)
2. Isotetradecanoyl-CoA + Glycerol 3-phosphate => Coenzyme A + LysoPA(i-14:0/0:0); catalysed by Glycerol-3-phosphate acyltransferase (GPAM)

Proteins
Glycerol-3-phosphate dehydrogenase [NAD(+)], cytoplasmic (GPD1, P21695); 1-Acyl-sn-glycerol-3-phosphate acyltransferase epsilon (AGPAT5, Q9NUQ2); Phosphatidate cytidylyltransferase 2 (CDS2, O95674); CDP-diacylglycerol--glycerol-3-phosphate 3-phosphatidyltransferase, mitochondrial (PGS1, Q32NB8); Phosphatidylglycerophosphatase and protein-tyrosine phosphatase 1 (PTPMT1, Q8WUK0); Cardiolipin synthase (CRLS1, Q9UJA2); Glycerol-3-phosphate acyltransferase

Genes in the diagram
GPAM

Metabolites
Coenzyme A; Cytidine monophosphate; Cytidine triphosphate; Dihydroxyacetone phosphate; Glycerol 3-phosphate; Hydrogen Ion; Isotetradecanoyl-CoA; LysoPA(i-14:0/0:0); NAD; NADH; Pentadecanoyl-CoA; PG(16:0/16:0); Phosphate; Pyrophosphate; Water

References
PMID 16678169, PMID 21173190, PMID 22409430, PMID 18238778